pyrimidine deoxyribonucleotides de novo biosynthesis III in an organism or community that the file does not name
Subsystem of output_pathwaytools_HS (PaulineGHG/aucomana), a genome-scale metabolic model of an organism or community that the file does not name. It holds 7 reactions and 10 genes.

reaction | equation | compartment | EC | gene rule | PMID
ribonucleoside-diphosphate reductase | CDP + a reduced thioredoxin → dCDP + an oxidized thioredoxin + H2O | cytosol | - | (EcHS_A2811) or (EcHS_A2374) or (EcHS_A2812) or (EcHS_A2375) or (EcHS_A2929) | -
nucleoside diphosphate kinase | dCDP + ATP → dCTP + ADP | cytosol | - | EcHS_A2669 | -
appr-1-p processing enzyme domain protein | ATP + dTMP → ADP + dTDP | cytosol | - | (EcHS_A1220) or (EcHS_A1166) or (EcHS_A1202) | -
nucleoside diphosphate kinase | dTDP + ATP → dTTP + ADP | cytosol | - | EcHS_A2669 | -
ribonucleoside-diphosphate reductase | UDP + a reduced thioredoxin → dUDP + an oxidized thioredoxin + H2O | cytosol | - | (EcHS_A2811) or (EcHS_A2374) or (EcHS_A2812) or (EcHS_A2375) or (EcHS_A2929) | -
nucleoside diphosphate kinase | dUDP + ATP → dUTP + ADP | cytosol | - | EcHS_A2669 | -
dUTP diphosphatase | dUTP + H2O → H+ + dUMP + diphosphate | cytosol | - | EcHS_A3849 | -